Peptide metabolism in Bacteroides sp 4 3 47FAA
Subsystem of AGORA2 Bacteroides sp 4 3 47FAA, a genome-scale metabolic model of Bacteroides sp 4 3 47FAA, version 2.01. It holds 18 reactions and 6 genes.

1. Hydrolysis of L-alanyl-L-aspartate (ALAASP1c), EC 3.4.11.23
   L-alanyl-L-aspartate + H2O <-> L-alanine + L-aspartate  (cytosol)
   Genes: 457394.3.peg.1331 or 457394.3.peg.1596 or 457394.3.peg.1596 or 457394.3.peg.1874 or 457394.3.peg.2108 or 457394.3.peg.346 or 457394.3.peg.471

2. Hydrolysis of L-alanyl-L-glutamine (ALAGLN1c), EC 3.4.11.23
   L-alanyl-L-glutamine + H2O <-> L-alanine + L-glutamine  (cytosol)
   Genes: 457394.3.peg.1331 or 457394.3.peg.1596 or 457394.3.peg.1596 or 457394.3.peg.1874 or 457394.3.peg.2108 or 457394.3.peg.346 or 457394.3.peg.471

3. Hydrolysis of L-alanyl-L-glutamate (ALAGLU1c), EC 3.4.11.23
   L-alanyl-L-glutamate + H2O <-> L-alanine + L-glutamate  (cytosol)
   Genes: 457394.3.peg.1331 or 457394.3.peg.1596 or 457394.3.peg.1596 or 457394.3.peg.1874 or 457394.3.peg.2108 or 457394.3.peg.346 or 457394.3.peg.471

4. Hydrolysis of L-alanylglycine (ALAGLY1c), EC 3.4.11.23
   L-alanylglycine + H2O <-> L-alanine + Glycine  (cytosol)
   Genes: 457394.3.peg.1331 or 457394.3.peg.1596 or 457394.3.peg.1596 or 457394.3.peg.1874 or 457394.3.peg.2108 or 457394.3.peg.346 or 457394.3.peg.471

5. Hydrolysis of L-alanyl-L-histidine (ALAHIS1c), EC 3.4.11.23
   L-alanyl-L-histidine + H2O <-> L-alanine + L-histidine  (cytosol)
   Genes: 457394.3.peg.1331 or 457394.3.peg.1596 or 457394.3.peg.1596 or 457394.3.peg.1874 or 457394.3.peg.2108 or 457394.3.peg.346 or 457394.3.peg.471

6. Hydrolysis of L-alanyl-L-leucine (ALALEU1c), EC 3.4.11.23
   L-alanyl-L-leucine + H2O <-> L-alanine + L-leucine  (cytosol)
   Genes: 457394.3.peg.1331 or 457394.3.peg.1596 or 457394.3.peg.1596 or 457394.3.peg.1874 or 457394.3.peg.2108 or 457394.3.peg.346 or 457394.3.peg.471

7. Hydrolysis of L-alanyl-L-threonine (ALATHR1c), EC 3.4.11.23
   L-alanyl-L-threonine + H2O <-> L-alanine + L-threonine  (cytosol)
   Genes: 457394.3.peg.1331 or 457394.3.peg.1596 or 457394.3.peg.1596 or 457394.3.peg.1874 or 457394.3.peg.2108 or 457394.3.peg.346 or 457394.3.peg.471

8. Hydrolysis of L-methionyl-L-alanine (METALA1c), EC 3.4.11.23
   H2O + L-methionyl-L-alanine <-> L-alanine + L-methionine  (cytosol)
   Genes: 457394.3.peg.1331 or 457394.3.peg.1596 or 457394.3.peg.1596 or 457394.3.peg.1874 or 457394.3.peg.2108 or 457394.3.peg.346 or 457394.3.peg.471

9. Hydrolysis of Glycyl-L-methionine (GLYMET1c), EC 3.4.11.23
   Glycyl-L-methionine + H2O <-> Glycine + L-methionine  (cytosol)
   Genes: 457394.3.peg.1331 or 457394.3.peg.1596 or 457394.3.peg.1596 or 457394.3.peg.1874 or 457394.3.peg.2108 or 457394.3.peg.346 or 457394.3.peg.471

10. Hydrolysis of Glycyl-L-asparagine (GLYASN1c), EC 3.4.11.23
   Glycyl-L-asparagine + H2O <-> L-asparagine + Glycine  (cytosol)
   Genes: 457394.3.peg.1331 or 457394.3.peg.1596 or 457394.3.peg.1596 or 457394.3.peg.1874 or 457394.3.peg.2108 or 457394.3.peg.346 or 457394.3.peg.471

11. Hydrolysis of Glycyl-L-aspartate (GLYASP1c), EC 3.4.11.23
   Glycyl-L-aspartate + H2O <-> L-aspartate + Glycine  (cytosol)
   Genes: 457394.3.peg.1331 or 457394.3.peg.1596 or 457394.3.peg.1596 or 457394.3.peg.1874 or 457394.3.peg.2108 or 457394.3.peg.346 or 457394.3.peg.471

12. Hydrolysis of Glycyl-L-glutamine (GLYGLN1c), EC 3.4.11.23
   Glycyl-L-glutamine + H2O <-> L-glutamine + Glycine  (cytosol)
   Genes: 457394.3.peg.1331 or 457394.3.peg.1596 or 457394.3.peg.1596 or 457394.3.peg.1874 or 457394.3.peg.2108 or 457394.3.peg.346 or 457394.3.peg.471

13. Hydrolysis of Glycyl-L-glutamate (GLYGLU1c), EC 3.4.11.23
   Glycyl-L-glutamate + H2O <-> L-glutamate + Glycine  (cytosol)
   Genes: 457394.3.peg.1331 or 457394.3.peg.1596 or 457394.3.peg.1596 or 457394.3.peg.1874 or 457394.3.peg.2108 or 457394.3.peg.346 or 457394.3.peg.471

14. Hydrolysis of Glycylleucine (GLYLEUHYDROc), EC 3.4.11.2
   Glycylleucine + H2O <-> Glycine + L-leucine  (cytosol)
   Genes: 457394.3.peg.1331 or 457394.3.peg.1596 or 457394.3.peg.1596 or 457394.3.peg.1874 or 457394.3.peg.2108 or 457394.3.peg.346 or 457394.3.peg.471

15. Hydrolysis of Glycylphenylalanine (GLYPHEHYc), EC 3.4.11.2
   Glycylphenylalanine + H2O <-> Glycine + L-phenylalanine  (cytosol)
   Genes: 457394.3.peg.1331 or 457394.3.peg.1596 or 457394.3.peg.1596 or 457394.3.peg.1874 or 457394.3.peg.2108 or 457394.3.peg.346 or 457394.3.peg.471

16. Hydrolysis of Prolylglycine (GLYPROPRO1c), EC 3.4.13.18
   Glycylproline + H2O <-> Glycine + L-proline  (cytosol)
   Genes: 457394.3.peg.1331 or 457394.3.peg.1596 or 457394.3.peg.1596 or 457394.3.peg.1874 or 457394.3.peg.2108 or 457394.3.peg.346 or 457394.3.peg.471

17. Hydrolysis of Glycyl-L-tyrosine (GLYTYR1c), EC 3.4.11.23
   Glycyl-L-tyrosine + H2O <-> Glycine + L-tyrosine  (cytosol)
   Genes: 457394.3.peg.1331 or 457394.3.peg.1596 or 457394.3.peg.1596 or 457394.3.peg.1874 or 457394.3.peg.2108 or 457394.3.peg.346 or 457394.3.peg.471

18. Gly-Cys aminopeptidase (AMPTASEGC)
   Gly-Cys + H2O -> L-cysteine + Glycine  (cytosol)
   Genes: 457394.3.peg.1331 or 457394.3.peg.1596 or 457394.3.peg.1596 or 457394.3.peg.1874 or 457394.3.peg.2108 or 457394.3.peg.346 or 457394.3.peg.471